One subsystem of v4.1.2 (Halion1/dFBA-Y.lipo), a genome-scale metabolic model of Yarrowia lipolytica: 22 reactions and 15 genes.

1. acetylglutamate kinase, EC 1.2.1.38, 2.7.2.8
   ATP + N-acetyl-L-glutamate → ADP + N-acetyl-L-gamma-glutamyl phosphate  (mitochondrion)
   Genes: YALI0B17666g
   KEGG R02649
   Note: Reaction included due to orthology and bidirectional BLAST with S. cerevisiae gene, added by getModelFromHomology

2. N-acetyl-g-glutamyl-phosphate reductase, EC 1.2.1.38, 2.7.2.8
   H+ + N-acetyl-L-gamma-glutamyl phosphate + NADPH → 2-acetamido-5-oxopentanoate + NADP(+) + phosphate  (mitochondrion)
   Genes: YALI0B17666g
   KEGG R03443
   Note: Reaction included due to orthology and bidirectional BLAST with S. cerevisiae gene, added by getModelFromHomology

3. acteylornithine transaminase, EC 2.6.1.11
   2-acetamido-5-oxopentanoate + L-glutamate → 2-oxoglutarate + N(2)-acetyl-L-ornithine  (mitochondrion)
   Genes: YALI0D22847g
   KEGG R02283
   Note: Reaction included due to orthology and bidirectional BLAST with S. cerevisiae gene, added by getModelFromHomology

4. L-alanine transaminase, EC 2.6.1.2
   2-oxoglutarate + L-alanine ⇌ L-glutamate + pyruvate  (mitochondrion)
   Genes: YALI0D06325g
   KEGG R00258
   Note: Reaction included due to orthology and bidirectional BLAST with S. cerevisiae gene, added by getModelFromHomology

5. aspartate transaminase, EC 2.6.1.1
   L-glutamate + oxaloacetate → 2-oxoglutarate + L-aspartate  (mitochondrion)
   Genes: YALI0B02178g or YALI0F29337g
   Evidence: PMID 1482685
   KEGG R00355
   Note: Reaction included due to orthology with S. cerevisiae gene

6. L-erythro-4-hydroxyglutamate:2-oxoglutarate aminotransferase, EC 2.6.1.1
   2-oxoglutarate + erythro-4-hydroxy-L-glutamic acid → L-glutamate + 4-hydroxy-2-oxoglutarate  (mitochondrion)
   Genes: YALI0B02178g or YALI0F29337g
   Note: Reaction included due to orthology with S. cerevisiae gene

7. N-acteylglutamate synthase, EC 2.3.1.1, 2.3.1.35
   acetyl-CoA + L-glutamate → coenzyme A + H+ + N-acetyl-L-glutamate  (mitochondrion)
   Genes: YALI0E13057g
   KEGG R00259
   Note: Reaction included due to bidirectional BLAST with S. cerevisiae gene, added by getModelFromHomology

8. ornithine transacetylase, EC 2.3.1.1, 2.3.1.35
   L-glutamate + N(2)-acetyl-L-ornithine → N-acetyl-L-glutamate + ornithine  (mitochondrion)
   Genes: YALI0E13057g
   Note: Reaction included due to bidirectional BLAST with S. cerevisiae gene, added by getModelFromHomology

9. allophanate hydrolase, EC 3.5.1.54, 6.3.4.6
   3 H+ + H2O + urea-1-carboxylic acid → 2 ammonium + 2 carbon dioxide  (cytoplasm)
   Genes: YALI0B14619g or YALI0E07271g or YALI0E35156g

10. arginase, EC 3.5.3.1
   H2O + L-arginine → ornithine + urea  (cytoplasm)
   Genes: YALI0E07535g
   Note: Reaction included due to orthology and bidirectional BLAST with S. cerevisiae gene, added by getModelFromHomology

11. ornithine carbamoyltransferase, EC 2.1.3.3
   carbamoyl phosphate + ornithine → H+ + L-citrulline + phosphate  (cytoplasm)
   Genes: YALI0D14894g
   Note: Reaction included due to orthology and bidirectional BLAST with S. cerevisiae gene, added by getModelFromHomology

12. argininosuccinate synthase, EC 6.3.4.5
   ATP + L-aspartate + L-citrulline ⇌ (N(omega)-L-arginino)succinic acid + AMP + diphosphate + H+  (cytoplasm)
   Evidence: PMID 35347
   KEGG R01954
   Note: Identified by MENECO to produce biomass components

13. argininosuccinate lyase, EC 4.3.2.1
   (N(omega)-L-arginino)succinic acid ⇌ fumarate + L-arginine  (cytoplasm)
   Genes: YALI0D26367g
   KEGG R01086
   Note: Reaction included due to orthology and bidirectional BLAST with S. cerevisiae gene, added by getModelFromHomology

14. urea carboxylase, EC 3.5.1.54, 6.3.4.6
   ATP + bicarbonate + urea → ADP + H+ + phosphate + urea-1-carboxylic acid  (cytoplasm)
   Genes: YALI0B14619g or YALI0E07271g or YALI0E35156g
   KEGG R00774

15. aspartate transaminase, EC 2.6.1.1
   2-oxoglutarate + L-aspartate ⇌ L-glutamate + oxaloacetate  (cytoplasm)
   Genes: YALI0B02178g or YALI0F29337g
   Evidence: PMID 1859361
   KEGG R00355
   Note: Reaction included due to bidirectional BLAST with S. cerevisiae gene, added by getModelFromHomology

16. glutamate dehydrogenase (NAD), EC 1.4.1.2
   H2O + L-glutamate + NAD → 2-oxoglutarate + ammonium + H+ + NADH  (cytoplasm)
   Genes: YALI0E09603g
   Evidence: PMID 14554197
   Note: Reaction included due to orthology and bidirectional BLAST with S. cerevisiae gene, added by getModelFromHomology

17. glutamate dehydrogenase (NADP), EC 1.4.1.4
   2-oxoglutarate + ammonium + H+ + NADPH → H2O + L-glutamate + NADP(+)  (cytoplasm)
   Genes: YALI0F17820g
   Note: Reaction included due to orthology and bidirectional BLAST with S. cerevisiae gene, added by getModelFromHomology

18. glutamine synthetase, EC 6.3.1.2
   ammonium + ATP + L-glutamate → ADP + H+ + L-glutamine + phosphate  (cytoplasm)
   Genes: YALI0F00506g
   Evidence: PMID 9611819
   Note: Reaction included due to bidirectional BLAST with S. cerevisiae gene, added by getModelFromHomology

19. L-erythro-4-hydroxyglutamate:2-oxoglutarate aminotransferase, EC 2.6.1.1
   2-oxoglutarate + erythro-4-hydroxy-L-glutamic acid → L-glutamate + 4-hydroxy-2-oxoglutarate  (cytoplasm)
   Genes: YALI0B02178g or YALI0F29337g
   Note: Reaction included due to bidirectional BLAST with S. cerevisiae gene, added by getModelFromHomology

20. aspartate transaminase, EC 2.6.1.1
   2-oxoglutarate + L-aspartate ⇌ L-glutamate + oxaloacetate  (peroxisome)
   Genes: YALI0B02178g or YALI0F29337g
   Evidence: PMID 9288922
   KEGG R00355
   Note: Reaction included due to bidirectional BLAST with S. cerevisiae gene, added by getModelFromHomology

21. tyrosine transaminase, EC 2.6.1.1
   3-(4-hydroxyphenyl)pyruvate + L-glutamate → 2-oxoglutarate + L-tyrosine  (peroxisome)
   Genes: YALI0B02178g or YALI0F29337g
   KEGG R00734
   Note: Reaction included due to bidirectional BLAST with S. cerevisiae gene, added by getModelFromHomology

22. L-erythro-4-hydroxyglutamate:2-oxoglutarate aminotransferase, EC 2.6.1.1
   2-oxoglutarate + erythro-4-hydroxy-L-glutamic acid → 4-hydroxy-2-oxoglutarate + L-glutamate  (peroxisome)
   Genes: YALI0B02178g or YALI0F29337g
   Note: Reaction included due to bidirectional BLAST with S. cerevisiae gene, added by getModelFromHomology

Subsystem: Arginine biosynthesis